Metabolic pathways - Crenobacter cavernae (part 3 of 8)
KEGG pathway ccah01100
Organism: Crenobacter cavernae (Prokaryotes > Bacteria > Betaproteobacteria > Crenobacter)
Projected from a reference pathway through KEGG orthologs, so not all of it need apply to this organism.

[Pentose phosphate pathway, non-oxidative phase, fructose-6P => ribose-5P (module M00007, complete in this genome)]
Step 3: Sedoheptulose 7-phosphate + D-Glyceraldehyde 3-phosphate <=> D-Ribose 5-phosphate + D-Xylulose 5-phosphate (R01641, EC 2.2.1.1). Catalysed by transketolase: tkt, DWG20_06020, DWG20_06025.
Step 4: D-Xylulose 5-phosphate <=> D-Ribulose 5-phosphate. D-Ribulose 5-phosphate <=> D-Xylulose 5-phosphate (R01529, EC 5.1.3.1). Catalysed by ribulose-phosphate 3-epimerase: DWG20_11770.
Step 5: D-Ribulose 5-phosphate <=> D-Ribose 5-phosphate. D-Ribose 5-phosphate <=> D-Ribulose 5-phosphate (R01056, EC 5.3.1.6). Catalysed by ribose 5-phosphate isomerase A: DWG20_15520.

[Coenzyme A biosynthesis, pantothenate => CoA (module M00120, complete in this genome)]
Step 1: Pantothenate <=> D-4'-Phosphopantothenate. ATP + Pantothenate <=> ADP + D-4'-Phosphopantothenate (R03018, EC 2.7.1.33). Catalysed by type III pantothenate kinase: DWG20_06330.
Step 2: D-4'-Phosphopantothenate <=> (R)-4'-Phosphopantothenoyl-L-cysteine. CTP + D-4'-Phosphopantothenate + L-Cysteine <=> CMP + Diphosphate + (R)-4'-Phosphopantothenoyl-L-cysteine (R04231, EC 6.3.2.5). Catalysed by phosphopantothenoylcysteine decarboxylase / phosphopantothenate---cysteine ligase: coaBC (DWG20_15690).
Step 3: (R)-4'-Phosphopantothenoyl-L-cysteine <=> Pantetheine 4'-phosphate. (R)-4'-Phosphopantothenoyl-L-cysteine <=> Pantetheine 4'-phosphate + CO2 (R03269, EC 4.1.1.36). Catalysed by phosphopantothenoylcysteine decarboxylase / phosphopantothenate---cysteine ligase: coaBC.
Step 4: Pantetheine 4'-phosphate <=> Dephospho-CoA. ATP + Pantetheine 4'-phosphate <=> Diphosphate + Dephospho-CoA (R03035, EC 2.7.7.3). Catalysed by pantetheine-phosphate adenylyltransferase: coaD (DWG20_08720).
Step 5: Dephospho-CoA <=> CoA. ATP + Dephospho-CoA <=> ADP + CoA (R00130, EC 2.7.1.24). Catalysed by dephospho-CoA kinase: DWG20_02545.

[Biotin biosynthesis, pimeloyl-ACP/CoA => biotin (module M00123, complete in this genome)]
Step 1: Pimeloyl-[acyl-carrier protein] <=> 8-Amino-7-oxononanoate. Pimeloyl-[acyl-carrier protein] + L-Alanine <=> 8-Amino-7-oxononanoate + Acyl-carrier protein + CO2 (R10124, EC 2.3.1.47). Catalysed by 8-amino-7-oxononanoate synthase: bioF (DWG20_04655).
Step 2: New starting compound: Pimeloyl-CoA <=> 8-Amino-7-oxononanoate. Pimeloyl-CoA + L-Alanine <=> 8-Amino-7-oxononanoate + CoA + CO2 (R03210, EC 2.3.1.47). Catalysed by 8-amino-7-oxononanoate synthase: bioF.
Step 3: 8-Amino-7-oxononanoate <=> 7,8-Diaminononanoate. S-Adenosyl-L-methionine + 8-Amino-7-oxononanoate <=> S-Adenosyl-4-methylthio-2-oxobutanoate + 7,8-Diaminononanoate (R03231, EC 2.6.1.62). Catalysed by adenosylmethionine---8-amino-7-oxononanoate aminotransferase: DWG20_03675.
Step 4: 7,8-Diaminononanoate <=> Dethiobiotin. ATP + 7,8-Diaminononanoate + CO2 <=> ADP + Orthophosphate + Dethiobiotin (R03182, EC 6.3.3.3). Catalysed by dethiobiotin synthetase: bioD (DWG20_06690).
Step 5: Dethiobiotin <=> Biotin. Dethiobiotin + Sulfur donor + 2 S-Adenosyl-L-methionine + 2 e- + 2 H+ <=> Biotin + 2 L-Methionine + 2 5'-Deoxyadenosine (R01078, EC 2.8.1.6). Catalysed by biotin synthase: bioB (DWG20_04660).

[Arginine succinyltransferase pathway, arginine => glutamate (module M00879, complete in this genome)]
Step 1: L-Arginine <=> N2-Succinyl-L-arginine. Succinyl-CoA + L-Arginine <=> CoA + N2-Succinyl-L-arginine (R00832, EC 2.3.1.109). Catalysed by arginine N-succinyltransferase: astA (DWG20_01555), DWG20_01560, astA (DWG20_13820), aruF (DWG20_13825).
Step 2: N2-Succinyl-L-arginine <=> N2-Succinyl-L-ornithine. N2-Succinyl-L-arginine + 2 H2O <=> N2-Succinyl-L-ornithine + CO2 + 2 Ammonia (R04189, EC 3.5.3.23). Catalysed by succinylarginine dihydrolase: astB (DWG20_13810).
Step 3: N2-Succinyl-L-ornithine <=> N-Succinyl-L-glutamate 5-semialdehyde. N2-Succinyl-L-ornithine + 2-Oxoglutarate <=> N-Succinyl-L-glutamate 5-semialdehyde + L-Glutamate (R04217, EC 2.6.1.81). Catalysed by succinylornithine aminotransferase: DWG20_01565, DWG20_13830.
Step 4: N-Succinyl-L-glutamate 5-semialdehyde <=> N-Succinyl-L-glutamate. N-Succinyl-L-glutamate 5-semialdehyde + NAD+ + H2O <=> N-Succinyl-L-glutamate + NADH + H+ (R05049, EC 1.2.1.71). Catalysed by succinylglutamic semialdehyde dehydrogenase: astD (DWG20_01550), astD (DWG20_13815).
Step 5: N-Succinyl-L-glutamate <=> L-Glutamate. N-Succinyl-L-glutamate + H2O <=> L-Glutamate + Succinate (R00411, EC 3.5.1.96). Catalysed by succinylglutamate desuccinylase: astE (DWG20_10690).

[Molybdenum cofactor biosynthesis, GTP => molybdenum cofactor (module M00880, complete in this genome)]
Step 1: GTP <=> (8S)-3',8-Cyclo-7,8-dihydroguanosine 5'-triphosphate. GTP + S-Adenosyl-L-methionine + Reduced acceptor <=> (8S)-3',8-Cyclo-7,8-dihydroguanosine 5'-triphosphate + 5'-Deoxyadenosine + L-Methionine + Acceptor (R09394, EC 4.1.99.22). Catalysed by GTP 3',8-cyclase: moaA (DWG20_13295).
Step 2: (8S)-3',8-Cyclo-7,8-dihydroguanosine 5'-triphosphate <=> Precursor Z. (8S)-3',8-Cyclo-7,8-dihydroguanosine 5'-triphosphate + H2O <=> Precursor Z + Diphosphate (R11372, EC 4.6.1.17). Catalysed by cyclic pyranopterin monophosphate synthase: moaC (DWG20_04440).
Step 3: Precursor Z <=> Molybdopterin. Precursor Z + 2 Thiocarboxy-[sulfur-carrier protein] <=> Molybdopterin + 2 Sulfur-carrier protein (R09395, EC 2.8.1.12). Catalysed by molybdopterin synthase catalytic subunit: DWG20_05320.
Step 4: Molybdopterin <=> Adenylated molybdopterin. ATP + Molybdopterin <=> Diphosphate + Adenylated molybdopterin (R09726, EC 2.7.7.75). Catalysed by molybdopterin adenylyltransferase: DWG20_12610.
Step 5: Adenylated molybdopterin <=> Molybdoenzyme molybdenum cofactor. Adenylated molybdopterin + Molybdate <=> Molybdoenzyme molybdenum cofactor + AMP + H2O (R09735, EC 2.10.1.1). Catalysed by molybdopterin molybdotransferase: DWG20_11930.

[Adenine ribonucleotide biosynthesis, IMP => ADP,ATP (module M00049, complete in this genome)]
Step 1: IMP <=> N6-(1,2-Dicarboxyethyl)-AMP. GTP + IMP + L-Aspartate <=> GDP + Orthophosphate + N6-(1,2-Dicarboxyethyl)-AMP (R01135, EC 6.3.4.4). Catalysed by adenylosuccinate synthase: DWG20_09930.
Step 2: N6-(1,2-Dicarboxyethyl)-AMP <=> AMP. N6-(1,2-Dicarboxyethyl)-AMP <=> Fumarate + AMP (R01083, EC 4.3.2.2). Catalysed by adenylosuccinate lyase: DWG20_02590.
Step 3: AMP <=> ADP. ATP + AMP <=> 2 ADP (R00127, EC 2.7.4.3). Catalysed by adenylate kinase: DWG20_01695.
Step 4: ADP <=> ATP. ATP + NDP <=> ADP + Nucleoside triphosphate (R00331, EC 2.7.4.6). Catalysed by nucleoside-diphosphate kinase: DWG20_09860.

[Polyamine biosynthesis, arginine => agmatine => putrescine => spermidine (module M00133, complete in this genome)]
Step 1: L-Arginine <=> Agmatine. L-Arginine <=> Agmatine + CO2 (R00566, EC 4.1.1.19). Catalysed by arginine decarboxylase: DWG20_07825; arginine decarboxylase: speA (DWG20_10710).
Step 2: Agmatine <=> Putrescine. Agmatine + H2O <=> Putrescine + Urea (R01157, EC 3.5.3.11). Catalysed by agmatinase: DWG20_01520, speB (DWG20_06345), speB (DWG20_08630).
Step 3: New starting compound: S-Adenosyl-L-methionine <=> S-Adenosylmethioninamine. S-Adenosyl-L-methionine + H+ <=> S-Adenosylmethioninamine + CO2 (R00178, EC 4.1.1.50). Catalysed by S-adenosylmethionine decarboxylase: speD (DWG20_13945).
Step 4: S-Adenosylmethioninamine + Putrescine <=> Spermidine. S-Adenosylmethioninamine + Putrescine <=> 5'-Methylthioadenosine + Spermidine (R01920, EC 2.5.1.16). Catalysed by spermidine synthase: DWG20_03070, DWG20_13965.

[CMP-KDO biosynthesis, ribulose-5P => CMP-KDO (module M00063, complete in this genome)]
Step 1: D-Ribulose 5-phosphate <=> D-Arabinose 5-phosphate. D-Arabinose 5-phosphate <=> D-Ribulose 5-phosphate (R01530, EC 5.3.1.13). Catalysed by arabinose-5-phosphate isomerase: DWG20_01615.
Step 2: D-Arabinose 5-phosphate <=> 3-Deoxy-D-manno-octulosonate 8-phosphate. 3-Deoxy-D-manno-octulosonate 8-phosphate + Orthophosphate <=> Phosphoenolpyruvate + D-Arabinose 5-phosphate + H2O (R03254, EC 2.5.1.55). Catalysed by 2-dehydro-3-deoxyphosphooctonate aldolase (KDO 8-P synthase): DWG20_09480.
Step 3: 3-Deoxy-D-manno-octulosonate 8-phosphate <=> 3-Deoxy-D-manno-octulosonate. 3-Deoxy-D-manno-octulosonate 8-phosphate + H2O <=> 3-Deoxy-D-manno-octulosonate + Orthophosphate (R03350, EC 3.1.3.45). Catalysed by 3-deoxy-D-manno-octulosonate 8-phosphate phosphatase (KDO 8-P phosphatase): DWG20_01620.
Step 4: 3-Deoxy-D-manno-octulosonate <=> CMP-3-deoxy-D-manno-octulosonate. CTP + 3-Deoxy-D-manno-octulosonate <=> Diphosphate + CMP-3-deoxy-D-manno-octulosonate (R03351, EC 2.7.7.38). Catalysed by 3-deoxy-manno-octulosonate cytidylyltransferase (CMP-KDO synthetase): DWG20_01700.

[Histidine degradation, histidine => N-formiminoglutamate => glutamate (module M00045, complete in this genome)]
Step 1: L-Histidine <=> Urocanate. L-Histidine <=> Urocanate + Ammonia (R01168, EC 4.3.1.3). Catalysed by histidine ammonia-lyase: hutH (DWG20_05935).
Step 2: Urocanate <=> 4-Imidazolone-5-propanoate. 4-Imidazolone-5-propanoate <=> Urocanate + H2O (R02914, EC 4.2.1.49). Catalysed by urocanate hydratase: hutU (DWG20_05930).
Step 3: 4-Imidazolone-5-propanoate <=> N-Formimino-L-glutamate. 4-Imidazolone-5-propanoate + H2O <=> N-Formimino-L-glutamate (R02288, EC 3.5.2.7). Catalysed by imidazolonepropionase: DWG20_05920.
Step 4: N-Formimino-L-glutamate <=> N-Formyl-L-glutamate. Reaction R02286. No gene is listed for this step.
Step 5: N-Formyl-L-glutamate <=> L-Glutamate. Reaction R00525. No gene is listed for this step.
Alternative to steps 4-5: N-Formimino-L-glutamate <=> L-Glutamate. N-Formimino-L-glutamate + H2O <=> L-Glutamate + Formamide (R02285, EC 3.5.3.8). Catalysed by formiminoglutamase: DWG20_05925.

[Entner-Doudoroff pathway, glucose-6P => glyceraldehyde-3P + pyruvate (module M00008, complete in this genome)]
Step 1: beta-D-Glucose 6-phosphate <=> D-Glucono-1,5-lactone 6-phosphate. beta-D-Glucose 6-phosphate + NADP+ <=> D-Glucono-1,5-lactone 6-phosphate + NADPH + H+ (R02736, EC 1.1.1.363, 1.1.1.49). Catalysed by glucose-6-phosphate 1-dehydrogenase: zwf (DWG20_04765).
Step 2: D-Glucono-1,5-lactone 6-phosphate <=> 6-Phospho-D-gluconate. D-Glucono-1,5-lactone 6-phosphate + H2O <=> 6-Phospho-D-gluconate (R02035, EC 3.1.1.31). Catalysed by 6-phosphogluconolactonase: pgl (DWG20_04760), pgl (DWG20_12265).
Step 3: 6-Phospho-D-gluconate <=> 2-Dehydro-3-deoxy-6-phospho-D-gluconate. 6-Phospho-D-gluconate <=> 2-Dehydro-3-deoxy-6-phospho-D-gluconate + H2O (R02036, EC 4.2.1.12). Catalysed by phosphogluconate dehydratase: DWG20_04770.
Step 4: 2-Dehydro-3-deoxy-6-phospho-D-gluconate <=> D-Glyceraldehyde 3-phosphate + Pyruvate (R05605, EC 4.1.2.14). Catalysed by 2-dehydro-3-deoxyphosphogluconate aldolase / (4S)-4-hydroxy-2-oxoglutarate aldolase: eda (DWG20_04775).

[Glycine cleavage system (module M00621, complete in this genome)]
Step 1: Glycine + Lipoylprotein <=> [Protein]-S8-aminomethyldihydrolipoyllysine + CO2 (R03425, EC 1.4.4.2). Catalysed by glycine cleavage system P protein (glycine dehydrogenase): gcvP (DWG20_08600), gcvP (DWG20_09610).
Step 2: [Protein]-S8-aminomethyldihydrolipoyllysine + Tetrahydrofolate <=> Dihydrolipoylprotein + 5,10-Methylenetetrahydrofolate + Ammonia (R04125, EC 2.1.2.10). Catalysed by glycine cleavage system T protein (aminomethyltransferase): DWG20_08585, gcvT (DWG20_09600).
Step 3: Dihydrolipoylprotein <=> Lipoylprotein. Dihydrolipoylprotein + NAD+ <=> Lipoylprotein + NADH + H+ (R03815, EC 1.8.1.4). Catalysed by dihydrolipoyl dehydrogenase: lpdA, DWG20_13515.
Step 4: From the substrate of step 2: Glycine + Tetrahydrofolate <=> Ammonia + 5,10-Methylenetetrahydrofolate. Glycine + Tetrahydrofolate + NAD+ <=> 5,10-Methylenetetrahydrofolate + Ammonia + CO2 + NADH + H+ (R01221, EC 1.4.1.27). Catalysed by glycine cleavage system P protein (glycine dehydrogenase): gcvP; dihydrolipoyl dehydrogenase: lpdA, DWG20_13515; glycine cleavage system T protein (aminomethyltransferase): DWG20_08585, gcvT; glycine cleavage system H protein: gcvH (DWG20_08605), gcvH (DWG20_09605).

[Leucine biosynthesis, 2-oxoisovalerate => 2-oxoisocaproate (module M00432, complete in this genome)]
Step 1: 3-Methyl-2-oxobutanoic acid + Acetyl-CoA <=> alpha-Isopropylmalate. alpha-Isopropylmalate + CoA <=> Acetyl-CoA + 3-Methyl-2-oxobutanoic acid + H2O (R01213, EC 2.3.3.13). Catalysed by 2-isopropylmalate synthase: DWG20_06680, leuA (DWG20_14330).
Step 2: alpha-Isopropylmalate => (2R,3S)-3-Isopropylmalate. alpha-Isopropylmalate <=> 2-Isopropylmaleate + H2O (R03968, EC 4.2.1.33). Catalysed by 3-isopropylmalate/(R)-2-methylmalate dehydratase large subunit: leuC (DWG20_10545); 3-isopropylmalate/(R)-2-methylmalate dehydratase small subunit: leuD (DWG20_10555). Then: (2R,3S)-3-Isopropylmalate <=> 2-Isopropylmaleate + H2O (R04001, EC 4.2.1.33). Catalysed by 3-isopropylmalate/(R)-2-methylmalate dehydratase large subunit: leuC; 3-isopropylmalate/(R)-2-methylmalate dehydratase small subunit: leuD.
Step 3: (2R,3S)-3-Isopropylmalate <=> 4-Methyl-2-oxopentanoate. (2R,3S)-3-Isopropylmalate + NAD+ <=> (2S)-2-Isopropyl-3-oxosuccinate + NADH + H+ (R04426, EC 1.1.1.85). Catalysed by 3-isopropylmalate dehydrogenase: leuB (DWG20_10565). Then: 4-Methyl-2-oxopentanoate + CO2 <=> (2S)-2-Isopropyl-3-oxosuccinate (R01652). Non-enzymatic.

[Fatty acid biosynthesis, initiation (module M00082, complete in this genome)]
Step 1: Acetyl-CoA <=> Malonyl-CoA. ATP + Acetyl-CoA + HCO3- <=> ADP + Orthophosphate + Malonyl-CoA (R00742, EC 6.4.1.2). Catalysed by acetyl-CoA carboxylase, biotin carboxylase subunit: accC (DWG20_02200); acetyl-CoA carboxylase carboxyl transferase subunit alpha: DWG20_12670; acetyl-CoA carboxylase carboxyl transferase subunit beta: DWG20_10615; acetyl-CoA carboxylase biotin carboxyl carrier protein: DWG20_02195.
Step 2: Malonyl-CoA <=> Malonyl-[acyl-carrier protein]. Malonyl-CoA + Acyl-carrier protein <=> CoA + Malonyl-[acyl-carrier protein] (R01626, EC 2.3.1.39). Catalysed by [acyl-carrier-protein] S-malonyltransferase: fabD (DWG20_09715).
Step 3: From the substrate of step 1: Acetyl-CoA <=> Acetyl-[acyl-carrier protein]. Reaction R01624. No gene is listed for this step.
Step 4: Acetyl-[acyl-carrier protein] + Malonyl-[acyl-carrier protein] <=> Acetoacetyl-[acp]. Reaction R04355 (DWG20_05480, fabF), as in step 1 of module M00083.
Alternative to steps 3-4: Acetyl-CoA + Malonyl-[acyl-carrier protein] <=> Acetoacetyl-[acp]. Acetyl-CoA + Malonyl-[acyl-carrier protein] <=> Acetoacetyl-[acp] + CoA + CO2 (R10707, EC 2.3.1.180). Catalysed by 3-oxoacyl-[acyl-carrier-protein] synthase III: DWG20_09710.

[dTDP-L-Rha biosynthesis, Glc-1P => dTDP-L-Rha (module M00793, complete in this genome)]
Step 1: D-Glucose 1-phosphate <=> dTDP-glucose. dTTP + D-Glucose 1-phosphate <=> Diphosphate + dTDP-glucose (R02328, EC 2.7.7.24). Catalysed by glucose-1-phosphate thymidylyltransferase: rfbA (DWG20_00570), rfbA (DWG20_05990).
Step 2: dTDP-glucose <=> dTDP-4-oxo-6-deoxy-D-glucose. dTDP-glucose <=> dTDP-4-oxo-6-deoxy-D-glucose + H2O (R06513, EC 4.2.1.46). Catalysed by dTDP-glucose 4,6-dehydratase: rfbB (DWG20_00580), rfbB (DWG20_05980).
Step 3: dTDP-4-oxo-6-deoxy-D-glucose <=> dTDP-4-dehydro-beta-L-rhamnose (R06514, EC 5.1.3.13). Catalysed by dTDP-4-dehydrorhamnose 3,5-epimerase: rfbC (DWG20_00565), rfbC (DWG20_05995).
Step 4: dTDP-4-dehydro-beta-L-rhamnose <=> dTDP-L-rhamnose. dTDP-L-rhamnose + NADP+ <=> dTDP-4-dehydro-beta-L-rhamnose + NADPH + H+ (R02777, EC 1.1.1.133). Catalysed by dTDP-4-dehydrorhamnose reductase: rfbD (DWG20_00575), rfbD (DWG20_05985).

[Lipoic acid biosynthesis, plants and bacteria, octanoyl-ACP => dihydrolipoyl-E2/H (module M00881, complete in this genome)]
Step 1: Octanoyl-[acp] <=> [Lipoyl-carrier protein E2]-N6-octanoyl-L-lysine. Octanoyl-[acp] + Lipoyl-carrier protein E2 <=> [Lipoyl-carrier protein E2]-N6-octanoyl-L-lysine + Acyl-carrier protein (R12427, EC 2.3.1.181). Catalysed by lipoyl(octanoyl) transferase: DWG20_11290.
Step 2: [Lipoyl-carrier protein E2]-N6-octanoyl-L-lysine <=> Enzyme N6-(dihydrolipoyl)lysine. [Lipoyl-carrier protein E2]-N6-octanoyl-L-lysine + [Fe-S] cluster scaffold protein carrying a [4Fe-4S]2+ cluster + 2 S-Adenosyl-L-methionine + 2 Reduced [2Fe-2S] ferredoxin + 8 H+ <=> Enzyme N6-(dihydrolipoyl)lysine + [Fe-S] cluster scaffold protein + 2 Hydrogen sulfide + 4 Fe2+ + 2 L-Methionine + 2 5'-Deoxyadenosine + 2 Oxidized [2Fe-2S] ferredoxin (R12423, EC 2.8.1.8). Catalysed by lipoyl synthase: lipA (DWG20_08580), lipA (DWG20_11295).
Step 3: From the substrate of step 1: Octanoyl-[acp] <=> [Glycine cleavage system H]-N6-octanoyl-L-lysine. Octanoyl-[acp] + Glycine cleavage system H <=> [Glycine cleavage system H]-N6-octanoyl-L-lysine + Acyl-carrier protein (R12428, EC 2.3.1.181). Catalysed by lipoyl(octanoyl) transferase: DWG20_11290.
Step 4: [Glycine cleavage system H]-N6-octanoyl-L-lysine <=> Dihydrolipoylprotein. [Glycine cleavage system H]-N6-octanoyl-L-lysine + [Fe-S] cluster scaffold protein carrying a [4Fe-4S]2+ cluster + 2 S-Adenosyl-L-methionine + 2 Reduced [2Fe-2S] ferredoxin + 8 H+ <=> Dihydrolipoylprotein + [Fe-S] cluster scaffold protein + 2 Hydrogen sulfide + 4 Fe2+ + 2 L-Methionine + 2 5'-Deoxyadenosine + 2 Oxidized [2Fe-2S] ferredoxin (R12424, EC 2.8.1.8). Catalysed by lipoyl synthase: lipA.

[Guanine ribonucleotide degradation, GMP => Urate (module M00959, complete in this genome)]
Step 1: GMP <=> Guanosine. GMP + H2O <=> Guanosine + Orthophosphate (R01227, EC 3.1.3.5). Catalysed by 5'-nucleotidase: DWG20_05330; 5'/3'-nucleotidase: DWG20_08390.
Step 2: Guanosine <=> Guanine. Guanosine + Orthophosphate <=> Guanine + alpha-D-Ribose 1-phosphate (R02147, EC 2.4.2.1). Catalysed by purine-nucleoside/S-methyl-5'-thioadenosine phosphorylase / adenosine deaminase: pgeF; purine/pyrimidine-nucleoside phosphorylase: DWG20_14390.
Step 3: Guanine <=> Xanthine. Guanine + H2O <=> Xanthine + Ammonia (R01676, EC 3.5.4.3). Catalysed by guanine deaminase: DWG20_05755, guaD (DWG20_06645).
Step 4: Xanthine <=> Urate. Reaction R02103 (xdhA, xdhB), as in step 7 of module M00958.

[UDP-MurNAc biosynthesis, anhMurNAc => UDP-MurNAc (module M00996, complete in this genome)]
Step 1: 1,6-Anhydro-N-acetyl-beta-muramate <=> N-Acetylmuramic acid 6-phosphate. ATP + 1,6-Anhydro-N-acetyl-beta-muramate + H2O <=> ADP + N-Acetylmuramic acid 6-phosphate (R12755, EC 2.7.1.170). Catalysed by anhydro-N-acetylmuramic acid kinase: DWG20_13075.
Step 2: N-Acetylmuramic acid 6-phosphate <=> N-Acetylmuramate. N-Acetylmuramic acid 6-phosphate + H2O <=> N-Acetylmuramate + Orthophosphate (R11785, EC 3.1.3.105). Catalysed by N-acetyl-D-muramate 6-phosphate phosphatase: DWG20_11270.
Step 3: N-Acetylmuramate <=> N-Acetylmuramic acid alpha-1-phosphate. N-Acetylmuramate + ATP <=> N-Acetylmuramic acid alpha-1-phosphate + ADP (R11024, EC 2.7.1.221). Catalysed by N-acetylmuramate 1-kinase: DWG20_03980.
Step 4: N-Acetylmuramic acid alpha-1-phosphate <=> UDP-N-acetylmuramate. N-Acetylmuramic acid alpha-1-phosphate + UTP <=> UDP-N-acetylmuramate + Diphosphate (R11025, EC 2.7.7.99). Catalysed by N-acetyl-alpha-D-muramate 1-phosphate uridylyltransferase: DWG20_03985.

[Phenylalanine biosynthesis, chorismate => phenylpyruvate => phenylalanine (module M00024, complete in this genome)]
Step 1: Chorismate <=> Prephenate (R01715, EC 5.4.99.5). Catalysed by chorismate mutase / prephenate dehydratase: DWG20_13205.
Step 2: Prephenate <=> Phenylpyruvate. Prephenate <=> Phenylpyruvate + H2O + CO2 (R01373, EC 4.2.1.51). Catalysed by chorismate mutase / prephenate dehydratase: DWG20_13205.
Step 3: Phenylpyruvate <=> L-Phenylalanine. L-Phenylalanine + 2-Oxoglutarate <=> Phenylpyruvate + L-Glutamate (R00694, EC 2.6.1.57, 2.6.1.9). Catalysed by histidinol-phosphate aminotransferase: DWG20_06775, DWG20_13195; aromatic-amino-acid transaminase: DWG20_04715, DWG20_11585.

[Proline biosynthesis, glutamate => proline (module M00015, complete in this genome)]
Step 1: L-Glutamate <=> L-Glutamyl 5-phosphate. ATP + L-Glutamate <=> ADP + L-Glutamyl 5-phosphate (R00239, EC 2.7.2.11). Catalysed by glutamate 5-kinase: DWG20_03685.
Step 2: L-Glutamyl 5-phosphate <=> L-Glutamate 5-semialdehyde. L-Glutamate 5-semialdehyde + Orthophosphate + NADP+ <=> L-Glutamyl 5-phosphate + NADPH + H+ (R03313, EC 1.2.1.41). Catalysed by glutamate-5-semialdehyde dehydrogenase: DWG20_04310.
Step 3: L-Glutamate 5-semialdehyde <=> (S)-1-Pyrroline-5-carboxylate. L-Glutamate 5-semialdehyde <=> (S)-1-Pyrroline-5-carboxylate + H2O (R03314). Non-enzymatic.
Step 4: (S)-1-Pyrroline-5-carboxylate <=> L-Proline. L-Proline + NADP+ <=> (S)-1-Pyrroline-5-carboxylate + NADPH + H+ (R01251, EC 1.5.1.2). Catalysed by pyrroline-5-carboxylate reductase: DWG20_05355.

[UDP-Glc biosynthesis, Glc => UDP-Glc (module M00549, complete in this genome)]
Step 1: alpha-D-Glucose <=> alpha-D-Glucose 6-phosphate. ATP + alpha-D-Glucose <=> ADP + alpha-D-Glucose 6-phosphate (R01786, EC 2.7.1.2). Catalysed by glucokinase: DWG20_12260.
Step 2: alpha-D-Glucose 6-phosphate <=> D-Glucose 1-phosphate. D-Glucose 1-phosphate <=> alpha-D-Glucose 6-phosphate (R00959, EC 5.4.2.2). Catalysed by phosphomannomutase / phosphoglucomutase: DWG20_11680.
Step 3: D-Glucose 1-phosphate <=> UDP-glucose. UTP + D-Glucose 1-phosphate <=> Diphosphate + UDP-glucose (R00289, EC 2.7.7.9). Catalysed by UTP--glucose-1-phosphate uridylyltransferase: galU (DWG20_07885).

[Betaine biosynthesis, choline => betaine (module M00555, complete in this genome)]
Step 1: Choline <=> Betaine aldehyde. Choline + Acceptor <=> Betaine aldehyde + Reduced acceptor (R01025, EC 1.1.99.1). Catalysed by choline dehydrogenase: betA (DWG20_05520), betA (DWG20_08615).
Step 2: Betaine aldehyde <=> Betaine. Betaine aldehyde + NAD+ + H2O <=> Betaine + NADH + 2 H+ (R02565, EC 1.2.1.8). Catalysed by betaine-aldehyde dehydrogenase: DWG20_05525. Alternatively: Betaine aldehyde + NADP+ + H2O <=> Betaine + NADPH + 2 H+ (R02566, EC 1.2.1.8). Catalysed by betaine-aldehyde dehydrogenase: DWG20_05525.

[Assimilatory nitrate reduction, nitrate => ammonia (module M00531, complete in this genome)]
Step 1: Nitrate <=> Nitrite. Nitrite + Acceptor + H2O <=> Nitrate + Reduced acceptor (R00798, EC 1.7.99.-). Catalysed by assimilatory nitrate reductase catalytic subunit: DWG20_01305.
Step 2: Nitrite <=> Ammonia. Ammonia + 3 NAD+ + 2 H2O <=> Nitrite + 3 NADH + 3 H+ (R00787, EC 1.7.1.4). Catalysed by nitrite reductase [NAD(P)H] small subunit: nirD (DWG20_01310); nitrite reductase [NAD(P)H] large subunit: DWG20_01315. Alternatively: Ammonia + 3 NADP+ + 2 H2O <=> Nitrite + 3 NADPH + 3 H+ (R00789, EC 1.7.1.4). Catalysed by nitrite reductase [NAD(P)H] small subunit: nirD; nitrite reductase [NAD(P)H] large subunit: DWG20_01315.

[Phosphatidylcholine (PC) biosynthesis, PE => PC (module M00091, complete in this genome)]
Step 1: Phosphatidylethanolamine <=> Phosphatidyl-N-methylethanolamine. S-Adenosyl-L-methionine + Phosphatidylethanolamine <=> S-Adenosyl-L-homocysteine + Phosphatidyl-N-methylethanolamine (R02056, EC 2.1.1.17). Catalysed by phosphatidylethanolamine/phosphatidyl-N-methylethanolamine N-methyltransferase: DWG20_04645.
Step 2: Phosphatidyl-N-methylethanolamine <=> Phosphatidyl-N-dimethylethanolamine. S-Adenosyl-L-methionine + Phosphatidyl-N-methylethanolamine <=> S-Adenosyl-L-homocysteine + Phosphatidyl-N-dimethylethanolamine (R03424, EC 2.1.1.71). Catalysed by phosphatidylethanolamine/phosphatidyl-N-methylethanolamine N-methyltransferase: DWG20_04645.
Step 3: Phosphatidyl-N-dimethylethanolamine <=> Phosphatidylcholine. S-Adenosyl-L-methionine + Phosphatidyl-N-dimethylethanolamine <=> S-Adenosyl-L-homocysteine + Phosphatidylcholine (R01320, EC 2.1.1.71). Catalysed by phosphatidylethanolamine/phosphatidyl-N-methylethanolamine N-methyltransferase: DWG20_04645.

[Phosphatidylethanolamine (PE) biosynthesis, PA => PS => PE (module M00093, complete in this genome)]
Step 1: Phosphatidate <=> CDP-diacylglycerol. CTP + Phosphatidate <=> Diphosphate + CDP-diacylglycerol (R01799, EC 2.7.7.41). Catalysed by phosphatidate cytidylyltransferase: DWG20_11870.
Step 2: CDP-diacylglycerol <=> Phosphatidylserine. CDP-diacylglycerol + L-Serine <=> CMP + Phosphatidylserine (R01800, EC 2.7.8.8). Catalysed by CDP-diacylglycerol---serine O-phosphatidyltransferase: pssA (DWG20_06675).
Step 3: Phosphatidylserine <=> Phosphatidylethanolamine. Phosphatidylserine <=> Phosphatidylethanolamine + CO2 (R02055, EC 4.1.1.65). Catalysed by phosphatidylserine decarboxylase: psd (DWG20_06670).

[Arginine biosynthesis, ornithine => arginine (module M00844, complete in this genome)]
Step 1: Carbamoyl phosphate + L-Ornithine <=> L-Citrulline. Carbamoyl phosphate + L-Ornithine <=> Orthophosphate + L-Citrulline (R01398, EC 2.1.3.3). Catalysed by ornithine carbamoyltransferase: argF (DWG20_12910).
Step 2: L-Citrulline + L-Aspartate <=> N-(L-Arginino)succinate. ATP + L-Citrulline + L-Aspartate <=> AMP + Diphosphate + N-(L-Arginino)succinate (R01954, EC 6.3.4.5). Catalysed by argininosuccinate synthase: DWG20_12915.
Step 3: N-(L-Arginino)succinate <=> L-Arginine + Fumarate. N-(L-Arginino)succinate <=> Fumarate + L-Arginine (R01086, EC 4.3.2.1). Catalysed by argininosuccinate lyase: argH (DWG20_04800).

[Cysteine biosynthesis, serine => cysteine (module M00021, complete in this genome)]
Step 1: L-Serine <=> O-Acetyl-L-serine. L-Serine + Acetyl-CoA <=> O-Acetyl-L-serine + CoA (R00586, EC 2.3.1.30). Catalysed by serine O-acetyltransferase: cysE (DWG20_04225).
Step 2: O-Acetyl-L-serine + Hydrogen sulfide <=> L-Cysteine. O-Acetyl-L-serine + Hydrogen sulfide <=> L-Cysteine + Acetate (R00897, EC 2.5.1.47). Catalysed by cysteine synthase: cysK (DWG20_00375), DWG20_02960.

[Glutathione biosynthesis, glutamate => glutathione (module M00118, complete in this genome)]
Step 1: L-Glutamate <=> gamma-L-Glutamyl-L-cysteine. ATP + L-Glutamate + L-Cysteine <=> ADP + Orthophosphate + gamma-L-Glutamyl-L-cysteine (R00894, EC 6.3.2.2). Catalysed by glutamate---cysteine ligase: gshA (DWG20_03720); glutamate---cysteine ligase / carboxylate-amine ligase: DWG20_11790.
Step 2: gamma-L-Glutamyl-L-cysteine <=> Glutathione. ATP + gamma-L-Glutamyl-L-cysteine + Glycine <=> ADP + Orthophosphate + Glutathione (R00497, EC 6.3.2.3). Catalysed by glutathione synthase: DWG20_03725.

[Proline degradation, proline => glutamate (module M00970, complete in this genome)]
Step 1: L-Proline <=> (S)-1-Pyrroline-5-carboxylate. L-Proline + Quinone <=> (S)-1-Pyrroline-5-carboxylate + Hydroquinone (R01253, EC 1.5.5.2). Catalysed by RHH-type transcriptional regulator, proline utilization regulon repressor / proline dehydrogenase / delta 1-pyrroline-5-carboxylate dehydrogenase: DWG20_14965.
Step 2: (S)-1-Pyrroline-5-carboxylate <=> L-Glutamate 5-semialdehyde. L-Glutamate 5-semialdehyde <=> (S)-1-Pyrroline-5-carboxylate + H2O (R03314). Non-enzymatic.
Step 3: L-Glutamate 5-semialdehyde <=> L-Glutamate. L-Glutamate 5-semialdehyde + NADP+ + H2O <=> L-Glutamate + NADPH + H+ (R13148, EC 1.2.1.88). Catalysed by RHH-type transcriptional regulator, proline utilization regulon repressor / proline dehydrogenase / delta 1-pyrroline-5-carboxylate dehydrogenase: DWG20_14965.

[UDP-GlcA/GalA biosynthesis, UDP-Glc => UDP-GlcA => UDP-GalA (module M00999, complete in this genome)]
Step 1: UDP-glucose <=> UDP-glucuronate. UDP-glucose + H2O + 2 NAD+ <=> UDP-glucuronate + 2 NADH + 2 H+ (R00286, EC 1.1.1.22). Catalysed by UDPglucose 6-dehydrogenase: DWG20_09810.
Step 2: UDP-glucuronate <=> UDP-D-galacturonate (R01385, EC 5.1.3.6). Catalysed by UDP-glucuronate 4-epimerase: DWG20_05630.

[beta-Oxidation (module M00087, partly present)]
Step 1: Palmitoyl-CoA <=> trans-Hexadec-2-enoyl-CoA. Palmitoyl-CoA + FAD <=> trans-Hexadec-2-enoyl-CoA + FADH2 (R01279, EC 1.3.99.-). Catalysed by acyl-CoA dehydrogenase: DWG20_11640.
Step 2: trans-Hexadec-2-enoyl-CoA <=> (S)-3-Hydroxyhexadecanoyl-CoA. Reaction R04738. No gene is listed for this step.
Step 3: (S)-3-Hydroxyhexadecanoyl-CoA <=> 3-Oxopalmitoyl-CoA. (S)-3-Hydroxyhexadecanoyl-CoA + NAD+ <=> 3-Oxopalmitoyl-CoA + NADH + H+ (R04737, EC 1.1.1.35). Catalysed by 3-hydroxyacyl-CoA dehydrogenase: DWG20_11650.
Step 4: 3-Oxopalmitoyl-CoA <=> Tetradecanoyl-CoA + Acetyl-CoA. Tetradecanoyl-CoA + Acetyl-CoA <=> CoA + 3-Oxopalmitoyl-CoA (R03991, EC 2.3.1.16). Catalysed by acetyl-CoA acyltransferase: DWG20_11655.
Step 5: Tetradecanoyl-CoA <=> trans-Tetradec-2-enoyl-CoA. Tetradecanoyl-CoA + FAD <=> trans-Tetradec-2-enoyl-CoA + FADH2 (R03990, EC 1.3.99.-). Catalysed by acyl-CoA dehydrogenase: DWG20_11640.
Step 6: trans-Tetradec-2-enoyl-CoA <=> (S)-3-Hydroxytetradecanoyl-CoA. Reaction R04740. No gene is listed for this step.
Step 7: (S)-3-Hydroxytetradecanoyl-CoA <=> 3-Oxotetradecanoyl-CoA. (S)-3-Hydroxytetradecanoyl-CoA + NAD+ <=> 3-Oxotetradecanoyl-CoA + NADH (R04739, EC 1.1.1.35). Catalysed by 3-hydroxyacyl-CoA dehydrogenase: DWG20_11650.
Step 8: 3-Oxotetradecanoyl-CoA <=> Lauroyl-CoA + Acetyl-CoA. Lauroyl-CoA + Acetyl-CoA <=> CoA + 3-Oxotetradecanoyl-CoA (R03858, EC 2.3.1.16). Catalysed by acetyl-CoA acyltransferase: DWG20_11655.
Step 9: Lauroyl-CoA <=> 2-trans-Dodecenoyl-CoA. Lauroyl-CoA + FAD <=> 2-trans-Dodecenoyl-CoA + FADH2 (R03857, EC 1.3.99.-). Catalysed by acyl-CoA dehydrogenase: DWG20_11640.
Step 10: 2-trans-Dodecenoyl-CoA <=> (S)-3-Hydroxydodecanoyl-CoA. Reaction R04170. No gene is listed for this step.
Step 11: (S)-3-Hydroxydodecanoyl-CoA <=> 3-Oxododecanoyl-CoA. (S)-3-Hydroxydodecanoyl-CoA + NAD+ <=> 3-Oxododecanoyl-CoA + NADH + H+ (R04741, EC 1.1.1.35). Catalysed by 3-hydroxyacyl-CoA dehydrogenase: DWG20_11650.
Step 12: 3-Oxododecanoyl-CoA <=> Decanoyl-CoA + Acetyl-CoA. Decanoyl-CoA + Acetyl-CoA <=> CoA + 3-Oxododecanoyl-CoA (R04742, EC 2.3.1.16). Catalysed by acetyl-CoA acyltransferase: DWG20_11655.
Step 13: Decanoyl-CoA <=> trans-Dec-2-enoyl-CoA. Decanoyl-CoA + FAD <=> trans-Dec-2-enoyl-CoA + FADH2 (R04754, EC 1.3.99.-). Catalysed by acyl-CoA dehydrogenase: DWG20_11640.
Step 14: trans-Dec-2-enoyl-CoA <=> (S)-Hydroxydecanoyl-CoA. Reaction R04744. No gene is listed for this step.
Step 15: (S)-Hydroxydecanoyl-CoA <=> 3-Oxodecanoyl-CoA. (S)-Hydroxydecanoyl-CoA + NAD+ <=> 3-Oxodecanoyl-CoA + NADH + H+ (R04743, EC 1.1.1.35). Catalysed by 3-hydroxyacyl-CoA dehydrogenase: DWG20_11650.
Step 16: 3-Oxodecanoyl-CoA <=> Octanoyl-CoA + Acetyl-CoA. Octanoyl-CoA + Acetyl-CoA <=> CoA + 3-Oxodecanoyl-CoA (R03778, EC 2.3.1.16). Catalysed by acetyl-CoA acyltransferase: DWG20_11655.
Step 17: Octanoyl-CoA <=> trans-Oct-2-enoyl-CoA. Octanoyl-CoA + FAD <=> trans-Oct-2-enoyl-CoA + FADH2 (R03777, EC 1.3.99.-). Catalysed by acyl-CoA dehydrogenase: DWG20_11640.
Step 18: trans-Oct-2-enoyl-CoA <=> (S)-3-Hydroxyoctanoyl-CoA. Reaction R04746. No gene is listed for this step.
Step 19: (S)-3-Hydroxyoctanoyl-CoA <=> 3-Oxooctanoyl-CoA. (S)-3-Hydroxyoctanoyl-CoA + NAD+ <=> 3-Oxooctanoyl-CoA + NADH + H+ (R04745, EC 1.1.1.35). Catalysed by 3-hydroxyacyl-CoA dehydrogenase: DWG20_11650.
Step 20: 3-Oxooctanoyl-CoA <=> Hexanoyl-CoA + Acetyl-CoA. Hexanoyl-CoA + Acetyl-CoA <=> CoA + 3-Oxooctanoyl-CoA (R04747, EC 2.3.1.16). Catalysed by acetyl-CoA acyltransferase: DWG20_11655.
Step 21: Hexanoyl-CoA <=> trans-Hex-2-enoyl-CoA. Hexanoyl-CoA + FAD <=> trans-Hex-2-enoyl-CoA + FADH2 (R04751, EC 1.3.99.-). Catalysed by acyl-CoA dehydrogenase: DWG20_11640.
Step 22: trans-Hex-2-enoyl-CoA <=> (S)-Hydroxyhexanoyl-CoA. Reaction R04749. No gene is listed for this step.
Step 23: (S)-Hydroxyhexanoyl-CoA <=> 3-Oxohexanoyl-CoA. (S)-Hydroxyhexanoyl-CoA + NAD+ <=> 3-Oxohexanoyl-CoA + NADH + H+ (R04748, EC 1.1.1.35). Catalysed by 3-hydroxyacyl-CoA dehydrogenase: DWG20_11650.
Step 24: 3-Oxohexanoyl-CoA <=> Butanoyl-CoA + Acetyl-CoA. Acetyl-CoA + Butanoyl-CoA <=> CoA + 3-Oxohexanoyl-CoA (R01177, EC 2.3.1.16, 2.3.1.9). Catalysed by acetyl-CoA C-acetyltransferase: DWG20_10520, DWG20_13770; acetyl-CoA acyltransferase: DWG20_11655.
Step 25: Butanoyl-CoA <=> Crotonoyl-CoA. Butanoyl-CoA + FAD <=> FADH2 + Crotonoyl-CoA (R01175, EC 1.3.99.-). Catalysed by acyl-CoA dehydrogenase: DWG20_11640.
Step 26: Crotonoyl-CoA <=> (S)-3-Hydroxybutanoyl-CoA. Reaction R03026. No gene is listed for this step.
Step 27: (S)-3-Hydroxybutanoyl-CoA <=> Acetoacetyl-CoA. (S)-3-Hydroxybutanoyl-CoA + NAD+ <=> Acetoacetyl-CoA + NADH + H+ (R01975, EC 1.1.1.35). Catalysed by 3-hydroxyacyl-CoA dehydrogenase: DWG20_11650.
Step 28: Acetoacetyl-CoA <=> Acetyl-CoA. 2 Acetyl-CoA <=> CoA + Acetoacetyl-CoA (R00238, EC 2.3.1.16, 2.3.1.9). Catalysed by acetyl-CoA C-acetyltransferase: DWG20_10520, DWG20_13770; acetyl-CoA acyltransferase: DWG20_11655.

[Reductive pentose phosphate cycle (Calvin cycle) (module M00165, partly present)]
Step 1: CO2 + D-Ribulose 1,5-bisphosphate <=> 3-Phospho-D-glycerate. Reaction R00024. No gene is listed for this step.
Step 2: 3-Phospho-D-glycerate <=> 3-Phospho-D-glyceroyl phosphate. Reaction R01512 (DWG20_05295), as in step 3 of module M00002.
Step 3: 3-Phospho-D-glyceroyl phosphate <=> D-Glyceraldehyde 3-phosphate. Reaction R01061 (gap), as in step 2 of module M00002.
Step 4: D-Glyceraldehyde 3-phosphate <=> Glycerone phosphate. Reaction R01015 (DWG20_08055), as in step 1 of module M00002.
